One subsystem of Genome-scale model of Yarrowia lipolytica W29 (yhong075-sketch/iyali26_gem), a genome-scale metabolic model of Yarrowia lipolytica: 14 reactions and 20 genes.

- 2 acetyl-CoA <=> CoA + acetoacetyl-CoA in the cytoplasm. acetyl-CoA C-acetyltransferase (EC 2.3.1.9), encoded by YALI1_B11532g.
- 2 acetyl-CoA <=> CoA + acetoacetyl-CoA in the mitochondria. acetyl-CoA C-acetyltransferase (EC 2.3.1.9), encoded by COBRAProtein84.
- H2O + acetyl-CoA => CoA + acetate in the mitochondria. acetyl-CoA hydrolase (EC 3.1.2.1), encoded by COBRAProtein87.
- H2O + (R)-S-lactoylglutathione => (R)-lactate + glutathione in the mitochondria. hydroxyacylglutathione hydrolase (EC 3.1.2.6), encoded by YALI1_D08946g.
- 2 ferricytochrome c + (R)-lactate => 2 ferrocytochrome c + pyruvate + 2 H+_p+1 in the mitochondria. (R)-lactate:ferricytochrome-c 2-oxidoreductase (EC 1.1.2.4), encoded by YALI1_E03870g and COBRAProtein2.
- NAD + (S)-malate => pyruvate + NADH + CO2 in the mitochondria. malic enzyme (NADP) (EC 1.1.1.42, 1.1.1.38, 1.1.1.39, 1.1.1.40), encoded by COBRAProtein484.
- 2 ferricytochrome c + (S)-lactate => 2 ferrocytochrome c + pyruvate + 2 H+_p+1 in the mitochondria. (S)-Lactate:ferricytochrome-c 2-oxidoreductase (EC 1.1.2.3), encoded by YALI1_E25400g.
- (R)-lactate [cytoplasm] + 2 ferricytochrome c [mitochondria] => 2 ferrocytochrome c [mitochondria] + pyruvate [cytoplasm] + 2 H+_p+1 [cytoplasm]. (R)-lactate:ferricytochrome-c 2-oxidoreductase (EC 1.1.2.4), encoded by (COBRAProtein2 and YALI1_E03870g) or YALI1_C08548g.
- H+_p+1 + NADPH + methylglyoxal => NADP(+)_C21H28N7O17P3 + (S)-lactaldehyde in the cytoplasm. L-lactaldehyde:NADP+ 1-oxidoreductase (EC 1.2.1.49, 1.1.1.21, 1.1.1.283), encoded by YALI1_D09870g or YALI1_D09034g or YALI1_D15398g or YALI1_F12666g or YALI1_F32287g or YALI1_C28263g or YALI1_D11256g or YALI1_D14453g or YALI1_F12649g.
- H2O + NAD + (S)-lactaldehyde => (S)-lactate + NADH in the cytoplasm. lactaldehyde dehydrogenase (EC 1.2.1.22, 1.2.1.21, 1.2.1.3, 1.2.1.-), no gene assigned.
- 2 ferricytochrome c [mitochondria] + (S)-lactate [cytoplasm] => 2 ferrocytochrome c [mitochondria] + pyruvate [cytoplasm] + 2 H+_p+1 [cytoplasm]. (S)-lactate:ferricytochrome-c 2-oxidoreductase (EC 1.1.2.3, 1.1.2.4), encoded by YALI1_E03870g and COBRAProtein2.
- pyruvate => CO2 + acetaldehyde in the cytoplasm. pyruvate decarboxylase (EC 4.1.1.1), encoded by YALI1_D12832g.
- H2O + (R)-S-lactoylglutathione => (R)-lactate + glutathione in the cytoplasm. hydroxyacylglutathione hydrolase (EC 3.1.2.6), encoded by YALI1_D08946g.
- methylglyoxal + glutathione => (R)-S-lactoylglutathione in the cytoplasm. lactoylglutathione lyase (EC 4.4.1.5), encoded by COBRAProtein473.

Subsystem: Pyruvate metabolism